Reactions with no subsystem in Phocaeicola plebeius DSM 17135 (part 6 of 11)
Subsystem of communityA_484018_6_modelXA_1000569_4_model (LuisSoares/MMinte), a genome-scale metabolic model of Phocaeicola plebeius DSM 17135. It holds 1976 reactions and 1209 genes.

957. violaxanthin neoxanthin isomerase epoxide opening
   Violaxanthin <-> Neoxanthin  (cytosol_0)
   Genes: fig|484018.6.peg.2894

958. Z phenylacetaldehyde oxime hydro lyase
   Z Phenylacetaldehyde oxime <-> H2O + Benzyl cyanide  (cytosol_0)
   Genes: fig|484018.6.peg.1227

959. FACOAL140ISO
   ATP + CoA + fa1 -> PPi + AMP + fa1coa  (cytosol_0)
   Genes: (fig|484018.6.peg.2538) or (fig|484018.6.peg.342) or (fig|484018.6.peg.2537) or (fig|484018.6.peg.2615) or (fig|484018.6.peg.1184)

960. ATP 1D myo inositol 1 4 5 trisphosphate 3 phosphotransferase
   ATP + Ins1 4 5P3 <-> ADP + Inositol 1 3 4 5 tetrakisphosphate  (cytosol_0)
   Genes: fig|484018.6.peg.1514

961. Glycyrrhizinate glucuronosylhydrolase
   H2O + Glycyrrhizin <-> Enoxolone + 1 2 beta D Glucuronosyl D glucuronate  (cytosol_0)
   Genes: fig|484018.6.peg.1918

962. S Malate NADP oxidoreductaseoxaloacetate decarboxylating
   NADP + L Malate -> NADPH + CO2 + Pyruvate  (cytosol_0)
   Genes: fig|484018.6.peg.1761

963. ATP pyridoxal 5 phosphotransferase
   ATP + PM <-> ADP + H + Pyridoxamine phosphate  (cytosol_0)
   Genes: fig|484018.6.peg.3136

964. R04318
   H + Benzylpenicilloic acid <-> H2O + Penicillin G  (cytosol_0)
   Genes: fig|484018.6.peg.2652

965. salicylaldehyde NAD oxidoreductase
   H2O + NAD + Salicylaldehyde <-> NADH + 2 H + SALC  (cytosol_0)
   Genes: fig|484018.6.peg.1053

966. 2 Phosphoglycolate phosphohydrolase
   H2O + 2 Phosphoglycolate -> Phosphate + Glycolate  (cytosol_0)
   Genes: (fig|484018.6.peg.2648) or (fig|484018.6.peg.1735) or (fig|484018.6.peg.2069)

967. chitobiose N acetylglucosaminohydrolase
   H2O + Chitobiose -> 2 N Acetyl D glucosamine  (cytosol_0)
   Genes: (fig|484018.6.peg.2642) or (fig|484018.6.peg.975) or (fig|484018.6.peg.896) or (fig|484018.6.peg.38) or (fig|484018.6.peg.2458) or (fig|484018.6.peg.1279) or (fig|484018.6.peg.130) or (fig|484018.6.peg.897)

968. trichloroethanol NAD oxidoreductase
   NADH + H + Chloral hydrate <-> H2O + NAD + Trichloroethanol  (cytosol_0)
   Genes: (fig|484018.6.peg.1664) or (fig|484018.6.peg.1140) or (fig|484018.6.peg.1644)

969. Acyl CoA retinol O acyltransferase
   Retinol + Acyl CoA <-> CoA + H + Retinyl ester  (cytosol_0)
   Genes: fig|484018.6.peg.204

970. 2 3 Cyclic AMP 3 nucleotidohydrolase
   H2O + 2 3 Cyclic AMP -> H + 3 AMP  (cytosol_0)
   Genes: fig|484018.6.peg.2680

971. 4 methyl trans pent 2 enoyl ACP NAD oxidoreductase A specific
   NADH + H + 4 methyl trans pent 2 enoyl ACP -> NAD + 4 methyl pentanoyl ACP  (cytosol_0)
   Genes: fig|484018.6.peg.2790

972. R07678
   Phosphate + H + GDP L galactose <-> GDP + L Galactose 1 phosphate  (cytosol_0)
   Genes: fig|484018.6.peg.3433

973. 12 methyl trans tridec 2 enoyl ACP NAD oxidoreductase A specific
   NADH + H + 12 methyl trans tridec 2 enoyl ACP -> NAD + 12 methyl tridecanoyl ACP  (cytosol_0)
   Genes: fig|484018.6.peg.2790

974. 5 6 Dihydrouracil amidohydrolase
   H2O + Hydrouracil -> H + 3 Ureidopropanoate  (cytosol_0)
   Genes: fig|484018.6.peg.2652

975. Protein L serine epimerase
   Protein serine <-> Protein D serine  (cytosol_0)
   Genes: fig|484018.6.peg.1531

976. D Mannonate NAD 5 oxidoreductase
   NAD + D Mannonate <-> NADH + H + D Fructuronate  (cytosol_0)
   Genes: (fig|484018.6.peg.3317) or (fig|484018.6.peg.1685)

977. D glucuronate aldose ketose isomerase
   Glucuronate <-> D Fructuronate  (cytosol_0)
   Genes: fig|484018.6.peg.247

978. 2 3 Cyclic GMP 3 nucleotidohydrolase
   H2O + 2 3 Cyclic GMP -> H + Gp  (cytosol_0)
   Genes: fig|484018.6.peg.2680

979. 4 Carboxymuconolactone carboxy lyase
   H + 4 Carboxymuconolactone -> CO2 + 3 oxoadipate enol lactone  (cytosol_0)
   Genes: fig|484018.6.peg.413

980. FACOAL170ISO
   ATP + CoA + fa11 -> PPi + AMP + fa11coa  (cytosol_0)
   Genes: (fig|484018.6.peg.2538) or (fig|484018.6.peg.342) or (fig|484018.6.peg.2537) or (fig|484018.6.peg.2615) or (fig|484018.6.peg.1184)

981. Triacetolactone lactonohydrolase
   H2O + Triacetate lactone <-> Triacetate  (cytosol_0)
   Genes: fig|484018.6.peg.3091

982. retinol NAD oxidoreductase
   NAD + Retinol <-> NADH + H + Retinal  (cytosol_0)
   Genes: (fig|484018.6.peg.1664) or (fig|484018.6.peg.1140) or (fig|484018.6.peg.1644)

983. Lysophospholipase L1 2 acylglycerophosphoethanolamine n C18 0 periplasm
   H2O + H + L 2 Lysophosphatidylethanolamine -> Glycerophosphoethanolamine + ocdca  (cytosol_0)
   Genes: fig|484018.6.peg.3436

984. 1 hydroxymethylnaphthalene NAD oxidoreductase
   NAD + 1 Naphthalenemethanol <-> NADH + H + 1 Naphthaldehyde  (cytosol_0)
   Genes: (fig|484018.6.peg.1664) or (fig|484018.6.peg.1140) or (fig|484018.6.peg.1644)

985. R06918
   H2O + NAD + 1 Naphthaldehyde <-> NADH + 2 H + 1 Naphthoic acid  (cytosol_0)
   Genes: fig|484018.6.peg.1053

986. Hexadecanoyl acyl carrier protein malonyl CoA C acyltransferasedecarboxylating oxoacyl and enoyl reducing
   NADH + H + 2E Hexadecenoyl acp -> NAD + hexadecanoyl acp  (cytosol_0)
   Genes: fig|484018.6.peg.2790

987. 4 aminobutanal NAD 1 oxidoreductase
   H2O + NAD + 4 Aminobutanal -> NADH + 2 H + GABA  (cytosol_0)
   Genes: fig|484018.6.peg.1053

988. 2 phenyl 1 3 propanediol monocarbamate NAD oxidoreductase
   NAD + 2 Phenyl 1 3 propanediol monocarbamate <-> NADH + H + 3 Carbamoyl 2 phenylpropionaldehyde  (cytosol_0)
   Genes: (fig|484018.6.peg.1664) or (fig|484018.6.peg.1140) or (fig|484018.6.peg.1644)

989. Tetradecanoyl acyl carrier protein malonyl CoA C acyltransferasedecarboxylating oxoacyl and enoyl reducing
   NADH + 2 H + 2E Tetradecenoyl acp -> NAD + Myristoyl ACP  (cytosol_0)
   Genes: fig|484018.6.peg.2790

990. S Methyl 3 phospho 1 thio D glycerate phosphohydrolase
   H2O + S Methyl 3 phospho 1 thio D glycerate <-> Phosphate + H + S Methyl 1 thio D glycerate  (cytosol_0)
   Genes: (fig|484018.6.peg.2648) or (fig|484018.6.peg.1735) or (fig|484018.6.peg.2069)

991. 1R 2S 1 Hydroxypropane 1 2 3 tricarboxylate 1 epimerase
   D threo Isocitric acid <-> D erythro Isocitric acid  (cytosol_0)
   Genes: fig|484018.6.peg.3385

992. 2 Deoxyadenosine 5 monophosphate phosphohydrolase
   H2O + dAMP -> Phosphate + Deoxyadenosine  (cytosol_0)
   Genes: (fig|484018.6.peg.39) or (fig|484018.6.peg.2680) or (fig|484018.6.peg.40)

993. ATP NAD 2 phosphotransferase
   ATP + NAD <-> NADP + ADP + H  (cytosol_0)
   Genes: fig|484018.6.peg.3407

994. R07417
   H2O + NAD + gamma glutamyl gamma butyraldehyde -> NADH + 2 H + gamma Glutamyl GABA  (cytosol_0)
   Genes: fig|484018.6.peg.1053

995. FACOAL150ISO
   ATP + CoA + fa3 -> PPi + AMP + fa3coa  (cytosol_0)
   Genes: (fig|484018.6.peg.2538) or (fig|484018.6.peg.342) or (fig|484018.6.peg.2537) or (fig|484018.6.peg.2615) or (fig|484018.6.peg.1184)

996. RXN 5183c
   NADPH + H + N2 Acetyl L aminoadipyl delta phosphate -> NADP + Phosphate + N2 Acetyl L aminoadipate semialdehyde  (cytosol_0)
   Genes: fig|484018.6.peg.1053

997. R03634
   H2O + Stachyose -> Galactose + Melitose  (cytosol_0)
   Genes: (fig|484018.6.peg.3475) or (fig|484018.6.peg.3374)

998. Raffinose galactohydrolase
   H2O + Melitose -> Sucrose + Galactose  (cytosol_0)
   Genes: (fig|484018.6.peg.3475) or (fig|484018.6.peg.3374)

999. sucrose glucohydrolase
   H2O + Sucrose -> D Glucose + D Fructose  (cytosol_0)
   Genes: (fig|484018.6.peg.1523) or (fig|484018.6.peg.1508) or (fig|484018.6.peg.1559) or (fig|484018.6.peg.3304) or (fig|484018.6.peg.2180) or (fig|484018.6.peg.1666) or (fig|484018.6.peg.1803) or (fig|484018.6.peg.35)

1000. Raffinose fructohydrolase
   H2O + Melitose -> D Fructose + Melibiose  (cytosol_0)
   Genes: fig|484018.6.peg.3474

1001. 2 formylbenzoate NAD oxidoreductase
   H2O + NAD + o Formylbenzoic acid <-> NADH + 2 H + Phthalate  (cytosol_0)
   Genes: fig|484018.6.peg.1053

1002. R06134
   H2O + Amide <-> NH3 + Carboxylic acid  (cytosol_0)
   Genes: (fig|484018.6.peg.1183) or (fig|484018.6.peg.2718) or (fig|484018.6.peg.2814) or (fig|484018.6.peg.225)

1003. Dihydrolipoamide NAD oxidoreductase
   NAD + Dihydrolipoamide <-> NADH + H + Lipoamide  (cytosol_0)
   Genes: fig|484018.6.peg.1262

1004. R06935
   H2O + NAD + 4 Hydroxymethylsalicylaldehyde <-> NADH + 2 H + 4 Hydroxymethylsalicylate  (cytosol_0)
   Genes: fig|484018.6.peg.1053

1005. Lysophospholipase L2 2 acylglycerophosphotidate n C14 1
   H2O + 2 tetradec 7 enoyl sn glycerol 3 phosphate -> 2 H + Glycerol 3 phosphate + tetradecenoate  (cytosol_0)
   Genes: fig|484018.6.peg.3436

1006. biuret amidohydrolase
   H2O + Biuret <-> NH3 + Allophanate  (cytosol_0)
   Genes: fig|484018.6.peg.1382

1007. Precorrin 8X 11 12 methylmutase
   3 H + Precorrin 8 <-> Hydrogenobyrinate  (cytosol_0)
   Genes: fig|484018.6.peg.2379

1008. acyl CoA pseudotropine O acyltransferase
   Pseudotropine + Acyl CoA <-> CoA + H + O Acylpseudotropine  (cytosol_0)
   Genes: fig|484018.6.peg.836

1009. diacylglycerol kinase n C12 0
   ATP + 1 2 Diacyl sn glycerol didodecanoyl <-> ADP + 1 2 didodecanoyl sn glycerol 3 phosphate  (cytosol_0)
   Genes: fig|484018.6.peg.2599

1010. R08182
   H2O + 8 11 14 Icosatrienoyl CoA <-> CoA + 2 H + 8 11 14 Icosatrienoate  (cytosol_0)
   Genes: fig|484018.6.peg.1142

1011. L Rhamnose ketol isomerase
   L Rhamnose <-> L Rhamnulose  (cytosol_0)
   Genes: (fig|484018.6.peg.1304) or (fig|484018.6.peg.1304)

1012. ATP L rhamnulose 1 phosphotransferase
   ATP + L Rhamnulose <-> ADP + H + L Rhamnulose 1 phosphate  (cytosol_0)
   Genes: fig|484018.6.peg.1303

1013. 2S 3R 3 Hydroxybutane 1 2 3 tricarboxylate hydro lyase
   Methylisocitrate <-> H2O + cis 2 Methylaconitate  (cytosol_0)
   Genes: fig|484018.6.peg.2454

1014. 5 deoxy 5 fluorocytidine aminohydrolase
   H2O + H + 5 Deoxy 5 fluorocytidine <-> NH3 + Doxifluridine  (cytosol_0)
   Genes: fig|484018.6.peg.1742

1015. 5 hydroxyisourate amidohydrolase
   H2O + 5 Hydroxyisourate -> H + 5 Hydroxy 2 oxo 4 ureido 2 5 dihydro 1H imidazole 5 carboxylate  (cytosol_0)
   Genes: fig|484018.6.peg.1824

1016. R06605
   5 Hydroxy 2 oxo 4 ureido 2 5 dihydro 1H imidazole 5 carboxylate -> CO2 + R Allantoin  (cytosol_0)
   Genes: unknown gene

1017. 8 methyl trans non 2 enoyl ACP NAD oxidoreductase A specific
   NADH + H + 8 methyl trans non 2 enoyl ACP -> NAD + 8 methyl nonanoyl ACP  (cytosol_0)
   Genes: fig|484018.6.peg.2790

1018. 2 Dehydro 3 deoxy L arabinonate hydro lyase
   2 Dehydro 3 deoxy L pentonate -> H2O + 2 5 Dioxopentanoate  (cytosol_0)
   Genes: fig|484018.6.peg.1484

1019. 1 Pyrroline 4 hydroxy 2 carboxylate aminohydrolase decyclizing
   NH3 + 2 5 Dioxopentanoate -> H2O + H + 1 Pyrroline 4 hydroxy 2 carboxylate  (cytosol_0)
   Genes: fig|484018.6.peg.829

1020. Succinyl CoA L homoserine O succinyltransferase
   Succinyl CoA + L Homoserine -> CoA + O Succinyl L homoserine  (cytosol_0)
   Genes: fig|484018.6.peg.1583

1021. D mannonate hydro lyase
   D Mannonate -> H2O + 2 keto 3 deoxygluconate  (cytosol_0)
   Genes: (fig|484018.6.peg.3318) or (fig|484018.6.peg.1686)

1022. 2 Dehydro 3 deoxy D gluconate NAD 5 oxidoreductase
   NAD + 2 keto 3 deoxygluconate <-> NADH + H + 2 5 Diketo 3 deoxy D gluconate  (cytosol_0)
   Genes: fig|484018.6.peg.1264

1023. 1 4 alpha glucan branching enzyme
   Phosphate + Glycogen <-> Glucose 1 phosphate + glycogenn 1  (cytosol_0)
   Genes: (fig|484018.6.peg.2900) or (fig|484018.6.peg.1346)

1024. GTP alpha D glucose 1 phosphate guanylyltransferase
   GTP + Glucose 1 phosphate <-> PPi + GDP glucose  (cytosol_0)
   Genes: fig|484018.6.peg.3053

1025. UTP alpha D glucose 1 phosphate uridylyltransferase
   UTP + Glucose 1 phosphate -> PPi + UDP glucose  (cytosol_0)
   Genes: unknown gene

1026. UDP glucose NAD 6 oxidoreductase
   H2O + 2 NAD + UDP glucose <-> 2 NADH + 3 H + UDPglucuronate  (cytosol_0)
   Genes: (fig|484018.6.peg.628) or (fig|484018.6.peg.641)

1027. UDP glucuronate 4 epimerase
   UDPglucuronate <-> UDPgalacturonate  (cytosol_0)
   Genes: fig|484018.6.peg.2742

1028. UDP glucose 4 epimerase
   UDP glucose <-> UDP galactose  (cytosol_0)
   Genes: (fig|484018.6.peg.814) or (fig|484018.6.peg.1890)

1029. UDP D galactopyranose furanomutase
   UDP galactose <-> UDP D galacto 1 4 furanose  (cytosol_0)
   Genes: fig|484018.6.peg.1494

1030. UDPgalactose D galactosyl 1 4 beta D glucosyl R beta 1 3 galactosyltransferase
   UDP galactose + D Galactosyl 1 4 beta D glucosyl R <-> UDP + D Galactosyl 1 3 beta D galactosyl 1 4 beta D glucosyl R  (cytosol_0)
   Genes: fig|484018.6.peg.2209

1031. UDP glucose 4 6 hydro lyase UDP 4 dehydro 6 deoxy D glucose forming
   UDP glucose <-> H2O + UDP 4 oxo 6 deoxy D glucose  (cytosol_0)
   Genes: (fig|484018.6.peg.3318) or (fig|484018.6.peg.1686)

1032. violaxanthin neoxanthin isomerase epoxide opening
   9 cis Neoxanthin <-> 9 cis Violaxanthin  (cytosol_0)
   Genes: fig|484018.6.peg.2894

1033. ATP D galacturonate 1 phosphotransferase
   ATP + D Galacturonate <-> ADP + H + D Galacturonate 1 phosphate  (cytosol_0)
   Genes: fig|484018.6.peg.3296

1034. R06064
   H2O + 5 Hydroxyisourate -> CO2 + H + Allantoin  (cytosol_0)
   Genes: unknown gene

1035. Hexanoyl acyl carrier protein malonyl CoA C acyltransferasedecarboxylating oxoacyl and enoyl reducing
   NADH + H + 2E Hexenoyl acp -> NAD + Hexanoyl ACP  (cytosol_0)
   Genes: fig|484018.6.peg.2790

1036. 11 Deoxycorticosterone ketol isomerase
   DOC <-> 20 Hydroxy 3 oxopregn 4 en 21 al  (cytosol_0)
   Genes: fig|484018.6.peg.2585

1037. 4 Nitrophenyl phosphate phosphohydrolase
   H2O + 4 Nitrophenyl phosphate -> Phosphate + PNP  (cytosol_0)
   Genes: (fig|484018.6.peg.1191) or (fig|484018.6.peg.1957)

1038. Monoamide of a dicarboxylic acid amidohydrolase
   H2O + Monoamide of a dicarboxylic acid <-> NH3 + Dicarboxylate  (cytosol_0)
   Genes: fig|484018.6.peg.2814

1039. 5 6 Dihydrothymine amidohydrolase
   H2O + Dihydrothymine -> H + 3 Ureidoisobutyrate  (cytosol_0)
   Genes: fig|484018.6.peg.2652

1040. GTP 8 9 hydrolase
   H2O + GTP -> Formamidopyrimidine nucleoside triphosphate  (cytosol_0)
   Genes: (fig|484018.6.peg.184) or (fig|484018.6.peg.3485)

1041. 3 4 dihydroxyphenylethyleneglycol NAD oxidoreductase
   NAD + 3 4 Dihydroxyphenylethyleneglycol <-> NADH + H + 3 4 Dihydroxymandelaldehyde  (cytosol_0)
   Genes: (fig|484018.6.peg.1664) or (fig|484018.6.peg.1140) or (fig|484018.6.peg.1644)

1042. protein dithiol NADP oxidoreductase
   NADP + Protein dithiol <-> NADPH + H + Protein disulfide  (cytosol_0)
   Genes: fig|484018.6.peg.2907

1043. D mannose 6 phosphate 1 6 phosphomutase
   D mannose 6 phosphate <-> D Mannose1 phosphate  (cytosol_0)
   Genes: fig|484018.6.peg.2761

1044. GTP alpha D mannose 1 phosphate guanylyltransferase
   GTP + D Mannose1 phosphate <-> PPi + GDP mannose  (cytosol_0)
   Genes: ((fig|484018.6.peg.2611) or (fig|484018.6.peg.1134)) or ((fig|484018.6.peg.2611) or (fig|484018.6.peg.1134))

1045. Cystathionine L homocysteine lyase deaminating
   H2O + Cystathionine -> NH3 + Pyruvate + Homocysteine  (cytosol_0)
   Genes: (fig|484018.6.peg.504) or (fig|484018.6.peg.2541)

1046. trans Octodec 2 enoyl ACP NAD oxidoreductase A specific
   NADH + H + trans Octodec 2 enoyl ACP -> NAD + Octodecanoyl ACP  (cytosol_0)
   Genes: fig|484018.6.peg.2790

1047. FADH2 NAD oxidoreductase
   NADH + FAD + 2 H <-> NAD + FADH2  (cytosol_0)
   Genes: fig|484018.6.peg.2530

1048. isotetradecanoyl Diacylglycerol kinase
   ATP + 1 2 Diisotetradecanoyl sn glycerol <-> ADP + 1 2 diisotetradecanoyl sn glycerol 3 phosphate  (cytosol_0)
   Genes: fig|484018.6.peg.2599

1049. R04857
   H2O + 2 H + 5 Ureido 4 imidazole carboxylate <-> CO2 + NH3 + 5 Amino 4 imidazole carboxylate  (cytosol_0)
   Genes: fig|484018.6.peg.226

1050. 2 3 Dihydroxy 3 methylbutanoate NADP oxidoreductase isomerizing
   NADPH + H + ALCTT <-> NADP + 2 3 Dihydroxy isovalerate  (cytosol_0)
   Genes: (fig|484018.6.peg.2453) or (fig|484018.6.peg.2453)

1051. 2 3 Dihydroxy 3 methylbutanoate hydro lyase
   2 3 Dihydroxy isovalerate -> H2O + 3 Methyl 2 oxobutanoate  (cytosol_0)
   Genes: fig|484018.6.peg.2449

1052. S Alkyl L cysteine S oxide alkyl sulfenate lyase
   S Alkyl L cysteine S oxide <-> Dehydroalanine + Alkyl sulfenate  (cytosol_0)
   Genes: (fig|484018.6.peg.504) or (fig|484018.6.peg.2541)

1053. diacylglycerol kinase n C14 0
   ATP + 1 2 Diacyl sn glycerol ditetradecanoyl <-> ADP + 1 2 ditetradecanoyl sn glycerol 3 phosphate  (cytosol_0)
   Genes: fig|484018.6.peg.2599

1054. R08181
   H2O + gamma Linolenoyl CoA <-> CoA + 2 H + Gamolenic acid  (cytosol_0)
   Genes: fig|484018.6.peg.1142

1055. ATP butanoate 1 phosphotransferase
   ATP + Butyrate <-> ADP + Butanoylphosphate  (cytosol_0)
   Genes: fig|484018.6.peg.835

1056. ATP UDP phosphotransferase
   ATP + UDP <-> ADP + UTP  (cytosol_0)
   Genes: fig|484018.6.peg.3215

1057. UTP N acetyl alpha D glucosamine 1 phosphate uridylyltransferase
   UTP + N Acetyl D glucosamine1 phosphate -> PPi + UDP N acetylglucosamine  (cytosol_0)
   Genes: unknown gene

1058. UDP N acetyl D glucosamine 4 epimerase
   UDP N acetylglucosamine <-> UDP N acetyl D galactosamine  (cytosol_0)
   Genes: (fig|484018.6.peg.814) or (fig|484018.6.peg.1890)

1059. 3 Hydroxytetradecanoly acyl carrier protein UDP N acetyl glucosamine 3 O 3 hydroxytetradecanoyltransferase
   UDP N acetylglucosamine + H + HMA -> UDP 3 O beta hydroxymyristoyl N acetylglucosamine + ACP  (cytosol_0)
   Genes: (fig|484018.6.peg.1765) or (fig|484018.6.peg.2815)

1060. UDP 3 O 3R 3 hydroxymyristoyl N acetylglucosamine amidohydrolase
   H2O + UDP 3 O beta hydroxymyristoyl N acetylglucosamine -> Acetate + UDP 3 O beta hydroxymyristoyl D glucosamine  (cytosol_0)
   Genes: unknown gene

1061. 3R 3 hydroxymyristoyl acyl carrier protein UDP 3 O 3R 3 hydroxymyristoyl alpha D glucosamine N acetyltransferase
   UDP 3 O beta hydroxymyristoyl D glucosamine + HMA -> UDP 2 3 bis3 hydroxytetradecanoylglucosamine + ACP  (cytosol_0)
   Genes: fig|484018.6.peg.2813

1062. UDP 2 3 bis3 hydroxytetradecanoylglucosamine 2 3 bis 3 hydroxytetradecanoyl alpha D glucosaminyl 1 phosphate 2 3 bis3 hydroxytetradecanoyl glucosaminyltransferase
   UDP 2 3 bis3 hydroxytetradecanoylglucosamine + Lipid X <-> UDP + Lipid A disaccharide  (cytosol_0)
   Genes: fig|484018.6.peg.2209

1063. ATP 2 3 2 3 tetrakis3 hydroxytetradecanoyl D glucosaminyl beta D 1 6 glucosaminyl alpha phosphate 4 O phosphotransferase
   ATP + Lipid A disaccharide <-> ADP + H + Lipid IVA  (cytosol_0)
   Genes: fig|484018.6.peg.1514

1064. UDP 2 3 bis3R 3 hydroxymyristoyl alpha D glucosamine 2 3 bis3R 3 hydroxymyristoyl beta D glucosaminyl 1 phosphate phosphohydrolase
   H2O + UDP 2 3 bis3 hydroxytetradecanoylglucosamine -> 2 H + UMP + Lipid X  (cytosol_0)
   Genes: fig|484018.6.peg.207

1065. diacylglycerol kinase n C16 1
   ATP + 1 2 Diacyl sn glycerol dihexadec 9 enoyl <-> ADP + 1 2 dihexadec 9 enoyl sn glycerol 3 phosphate  (cytosol_0)
   Genes: fig|484018.6.peg.2599

1066. R05549
   H2O + Manninotriose -> Galactose + Melibiose  (cytosol_0)
   Genes: (fig|484018.6.peg.3475) or (fig|484018.6.peg.3374)

1067. protoheme ferro lyase protoporphyrin forming
   Heme + 2 H -> Protoporphyrin + Fe2  (cytosol_0)
   Genes: unknown gene

1068. protoporphyrinogen IX oxygen oxidoreductase
   6 H2O + 2 Protoporphyrin -> 3 O2 + 2 ProtoporphyrinogenIX  (cytosol_0)
   Genes: unknown gene

1069. Coproporphyrinogen oxygen oxidoreductasedecarboxylating
   2 H2O + 2 CO2 + ProtoporphyrinogenIX -> O2 + 2 H + CoproporphyrinogenIII  (cytosol_0)
   Genes: unknown gene

1070. Uroporphyrinogen III carboxy lyase
   4 CO2 + CoproporphyrinogenIII -> 4 H + UroporphyrinogenIII  (cytosol_0)
   Genes: unknown gene

1071. R07280
   H2O + 5 Amino 6 5 phosphoribitylaminouracil -> Phosphate + 4 1 D Ribitylamino 5 aminouracil  (cytosol_0)
   Genes: unknown gene

1072. N Acetyl D glucosamine 1 phosphate 1 6 phosphomutase
   N Acetyl D glucosamine 6 phosphate -> N Acetyl D glucosamine1 phosphate  (cytosol_0)
   Genes: unknown gene

1073. Pyridoxine oxygen oxidoreductase deaminating
   O2 + Pyridoxol -> H2O2 + Pyridoxal  (cytosol_0)
   Genes: unknown gene

1074. ATP pyridoxal 5 phosphotransferase
   ATP + Pyridoxal <-> ADP + Pyridoxal phosphate + H  (cytosol_0)
   Genes: fig|484018.6.peg.3136

1075. ADP D glycero D manno heptose 6 epimerase
   ADP D glycero D manno heptose -> ADP L glycero D manno heptose  (cytosol_0)
   Genes: unknown gene

1076. ATP CMP phosphotransferase
   ATP + CMP + H <-> ADP + CDP  (cytosol_0)
   Genes: RefSeq.1000569.4.NZ_AFUG01000036.CDS.23922.24593.rev or (fig|1000569.4.peg.1112)

1077. FACOAL160ISO
   ATP + CoA + fa6 -> PPi + AMP + fa6coa  (cytosol_0)
   Genes: fig|1000569.4.peg.848

1078. 14 methyl pentadecanoyl ACP acyl carrier protein transferase
   CoA + 2 H + 14 methyl pentadecanoyl ACP <-> fa6coa + ACP  (cytosol_0)
   Genes: fig|1000569.4.peg.1081

1079. Acyl carrier protein acetyltransferase
   CoA + Myristoyl ACP <-> Myristoyl CoA + ACP  (cytosol_0)
   Genes: fig|1000569.4.peg.1081

1080. stearyl ACP acyl carrier protein transferase
   CoA + H + Octodecanoyl ACP <-> strcoa + ACP  (cytosol_0)
   Genes: fig|1000569.4.peg.1081

1081. 13 methyl tetra decanoyl ACP acyl carrier protein transferase
   CoA + 2 H + 13 methyl tetra decanoyl ACP <-> fa3coa + ACP  (cytosol_0)
   Genes: fig|1000569.4.peg.1081

1082. 2 methylbutanoyl CoA acyl carrier protein transferase
   2 Methylbutyryl CoA + ACP <-> CoA + H + 2 methylbutyryl ACP  (cytosol_0)
   Genes: fig|1000569.4.peg.1081

1083. 4 methyl 3 oxo hexanoyl ACP malonyl acyl carrier protein C acyltransferase decarboxylating
   Malonyl acyl carrierprotein + 2 methylbutyryl ACP -> CO2 + ACP + 4 methyl 3 oxo hexanoyl ACP  (cytosol_0)
   Genes: (fig|1000569.4.peg.1082) and (fig|1000569.4.peg.1077)

1084. 2 methylpropionyl CoA acyl carrier protein transferase
   Isobutyryl CoA + ACP <-> CoA + H + isobutyryl ACP  (cytosol_0)
   Genes: fig|1000569.4.peg.1081

1085. 2 methylpropionyl ACP malonyl acyl carrier protein C acyltransferase decarboxylating
   Malonyl acyl carrierprotein + isobutyryl ACP -> CO2 + ACP + 4 methyl 3 oxo pentanoyl ACP  (cytosol_0)
   Genes: (fig|1000569.4.peg.1082) and (fig|1000569.4.peg.1077)

1086. Acyl carrier protein acetyltransferase
   CoA + H + hexadecanoyl acp <-> Palmitoyl CoA + ACP  (cytosol_0)
   Genes: fig|1000569.4.peg.1081

1087. Palmitoyl CoA retinol O acyltransferase
   Palmitoyl CoA + Retinol <-> CoA + Retinol palmitate  (cytosol_0)
   Genes: (fig|1000569.4.peg.966) or RefSeq.1000569.4.NZ_AFUG01000034.CDS.26.1057.rev

1088. Palmitoyl CoA retinol O acyltransferase
   Palmitoyl CoA + 11 cis Retinol <-> CoA + 11 cis Retinyl palmitate  (cytosol_0)
   Genes: (fig|1000569.4.peg.966) or RefSeq.1000569.4.NZ_AFUG01000034.CDS.26.1057.rev

1089. Palmitoyl CoA L serine C palmitoyltransferase decarboxylating
   L Serine + H + Palmitoyl CoA <-> CoA + CO2 + 3 Dehydrosphinganine  (cytosol_0)
   Genes: RefSeq_._1000569_._4_._NZ_AFUG01000040_._CDS_._3173_._5425_._rev or RefSeq_._1000569_._4_._NZ_AFUG01000048_._CDS_._27451_._30042_._rev

1090. 14 methyl hexa decanoyl ACP acyl carrier protein transferase
   CoA + 2 H + 14 methyl hexa decanoyl ACP <-> fa12coa + ACP  (cytosol_0)
   Genes: fig|1000569.4.peg.1081

1091. anteisoheptadecanoyl glycerol 3 phosphate O acyltransferase
   Glycerol 3 phosphate + fa12coa -> CoA + 1 anteisoheptadecanoyl sn glycerol 3 phosphate  (cytosol_0)
   Genes: unknown gene

1092. anteisoheptadecanoyl 1 acylglycerol 3 phosphate O acyltransferase
   fa12coa + 1 anteisoheptadecanoyl sn glycerol 3 phosphate -> CoA + H + 1 2 dianteisoheptadecanoyl sn glycerol 3 phosphate  (cytosol_0)
   Genes: unknown gene

1093. anteisoheptadecanoyl phosphatidate cytidylyltransferase
   CTP + 1 2 dianteisoheptadecanoyl sn glycerol 3 phosphate <-> PPi + H + CDP 1 2 dianteisoheptadecanoylglycerol  (cytosol_0)
   Genes: (fig|1000569.4.peg.492) or RefSeq.1000569.4.NZ_AFUG01000011.CDS.29219.30046.rev

1094. anteisoheptadecanoyl CDPdiacylglycerol serine O phosphatidyltransferase
   L Serine + CDP 1 2 dianteisoheptadecanoylglycerol -> CMP + 2 H + Dianteisoheptadecanoylphosphatidylserine  (cytosol_0)
   Genes: fig|1000569.4.peg.1145

1095. anteisoheptadecanoyl phosphatidylserine decarboxylase
   2 H + Dianteisoheptadecanoylphosphatidylserine <-> CO2 + Dianteisoheptadecanoylphosphatidylethanolamine  (cytosol_0)
   Genes: RefSeq.1000569.4.NZ_AFUG01000036.CDS.59081.59719.rev or (fig|1000569.4.peg.1146)

1096. GramPositiveBiomass auto biomass
   41.2914 ATP + 0.00793966 NAD + 0.00793966 NADP + 0.00793966 CoA + 0.00793966 FAD + 0.00793966 Pyridoxal phosphate + 0.00793966 S Adenosyl L methionine + 0.261005 L Glutamate + 0.00793966 Heme + 0.00793966 Mn2 + 0.409331 Glycine + 0.00793966 Zn2 + 0.267561 L Alanine + 0.0424026 GTP + 0.323695 L Lysine + 0.148326 L Aspartate + 0.00793966 GSH + 0.00793966 Sulfate + 0.193398 L Arginine + 0.0261242 CTP + 0.261005 L Glutamine + 0.216753 L Serine + 0.00793966 TPP + 0.00793966 Cu2 + 0.113498 L Methionine + 0.0282247 UTP + 0.00793966 Ca2 + 0.0544956 L Tryptophan + 0.176189 L Phenylalanine + 41.257 H + 0.11104 L Tyrosine + 0.056954 L Cysteine + 0.00793966 Tetrahydrofolate + 0.00793966 Cl + 0.34746 L Leucine + 0.0164269 dATP + 0.00793966 Putrescine + 0.0819482 L Histidine + 0.161028 L Proline + 0.148326 L Asparagine + 0.00793966 Co2 + 0.307716 L Valine + 0.186842 L Threonine + 0.00793966 Calomide + 0.00793966 10 Formyltetrahydrofolate + 0.00793966 K + 0.00793966 Riboflavin + 0.0104496 dGTP + 0.00793966 Mg + 0.00793966 Spermidine + 0.270429 L Isoleucine + 0.00793966 5 Methyltetrahydrofolate + 0.0104496 dCTP + 0.0164269 TTP + 0.00793966 Siroheme + 0.00180606 Bactoprenyl diphosphate + 0.00793966 Fe2 + 0.00793966 fe3 + 0.00180606 tcam + 0.00793966 ACP + 0.00793966 2 Demethylmenaquinone 8 + 0.00793966 Menaquinone 8 + 0.00858713 phosphatidylethanolamine dioctadecanoyl + 0.00858713 Phosphatidylglycerol dioctadecanoyl + 0.00793966 Ubiquinone 8 + 0.00180606 Peptidoglycan polymer n subunits + 0.00180606 glycerol teichoic acid n45 linked unsubstituted + 0.00180606 glycerol teichoic acid n45 linked D ala substituted + 0.00180606 glycerol teichoic acid n45 linked glucose substituted + 0.00858713 Diisoheptadecanoylphosphatidylethanolamine + 0.00858713 Dianteisoheptadecanoylphosphatidylethanolamine + 0.00858713 Diisoheptadecanoylphosphatidylglycerol + 0.00858713 Dianteisoheptadecanoylphosphatidylglycerol + 0.00180606 Stearoyllipoteichoic acid n24 linked unsubstituted + 0.00180606 Isoheptadecanoyllipoteichoic acid n24 linked unsubstituted + 0.00180606 Anteisoheptadecanoyllipoteichoic acid n24 linked unsubstituted + 0.00180606 Stearoyllipoteichoic acid n24 linked glucose substituted + 0.00180606 Isoheptadecanoyllipoteichoic acid n24 linked glucose substituted + 0.00180606 Anteisoheptadecanoyllipoteichoic acid n24 linked glucose substituted + 0.00180606 Stearoyllipoteichoic acid n24 linked N acetyl D glucosamine + 0.00180606 Isoheptadecanoyllipoteichoic acid n24 linked N acetyl D glucosamine + 0.00180606 Anteisoheptadecanoyllipoteichoic acid n24 linked N acetyl D glucosamine + 0.00180606 Stearoyllipoteichoic acid n24 linked D alanine substituted + 0.00180606 Isoheptadecanoyllipoteichoic acid n24 linked D alanine substituted + 0.00180606 Anteisoheptadecanoyllipoteichoic acid n24 linked D alanine substituted + 0.00858713 Stearoylcardiolipin B subtilis + 0.00858713 Isoheptadecanoylcardiolipin B subtilis + 0.00858713 Anteisoheptadecanoylcardiolipin B subtilis + Protein biosynthesis + DNA replication + RNA transcription -> 45.354 H2O + 41.257 ADP + 41.2491 Phosphate + 0.184899 PPi + 0.00793966 Dimethylbenzimidazole + 0.00793966 Cobinamide + Biomass + 0.00793966 apo ACP + 0.00722423 Peptidoglycan polymer n 1 subunits  (cytosol_0)

1097. Nicotinate nucleotide dimethylbenzimidazole phospho D ribosyltransferase
   Nicotinate ribonucleotide + Dimethylbenzimidazole <-> H + Niacin + alpha Ribazole 5 phosphate  (cytosol_0)
   Genes: fig|1000569.4.peg.543

1098. Nicotinate D ribonucleoside orthophosphate ribosyltransferase
   Phosphate + Nicotinate D ribonucleoside <-> H + Niacin + Ribose 1 phosphate  (cytosol_0)
   Genes: RefSeq.1000569.4.NZ_AFUG01000017.CDS.13901.14608.rev or (fig|1000569.4.peg.570)

1099. Nicotinate D ribonucleotide diphosphate phosphoribosyltransferase
   PPi + Nicotinate ribonucleotide <-> PRPP + Niacin  (cytosol_0)
   Genes: (fig|1000569.4.peg.919) or RefSeq.1000569.4.NZ_AFUG01000032.CDS.45688.47145.rev

1100. IMP diphosphate phospho D ribosyltransferase
   PRPP + HYXN -> PPi + H + IMP  (cytosol_0)
   Genes: fig|1000569.4.peg.1016

1101. IMP L aspartate ligase GDP forming
   GTP + L Aspartate + IMP -> Phosphate + GDP + 2 H + Adenylosuccinate  (cytosol_0)
   Genes: fig|1000569.4.peg.1357

1102. N6 1 2 dicarboxyethylAMP AMP lyase fumarate forming
   Adenylosuccinate <-> AMP + Fumarate  (cytosol_0)
   Genes: ((fig|1000569.4.peg.1447) or RefSeq.1000569.4.NZ_AFUG01000049.CDS__SBML_DOT1SBML_DOT__1341.rev) or ((fig|1000569.4.peg.1447) or RefSeq.1000569.4.NZ_AFUG01000049.CDS__SBML_DOT1SBML_DOT__1341.rev)

1103. 2 Nomega L argininosuccinate arginine lyase fumarate forming
   L Argininosuccinate <-> L Arginine + Fumarate  (cytosol_0)
   Genes: (fig|1000569.4.peg.1135) or RefSeq.1000569.4.NZ_AFUG01000036.CDS.44302.45735.rev

1104. R05465
   L Arginine + Glyceraldehyde3 phosphate <-> Phosphate + H + L N2 2 Carboxyethylarginine  (cytosol_0)
   Genes: (fig|1000569.4.peg.829) or RefSeq.1000569.4.NZ_AFUG01000029.CDS.43394.44662.rev

1105. L arginine carboxy lyase agmatine forming
   L Arginine + H -> CO2 + Agmatine  (cytosol_0)
   Genes: fig|1000569.4.peg.588

1106. R06903
   Fumarate + 2 Methylnaphthalene -> Naphthyl 2 methyl succinic acid  (cytosol_0)
   Genes: RefSeq_._1000569_._4_._NZ_AFUG01000035_._CDS_._112235_._112882_._fwd or RefSeq_._1000569_._4_._NZ_AFUG01000026_._CDS__SBML_DOTJSBML_DOT__1288_._rev

1107. R06904
   Succinyl CoA + Naphthyl 2 methyl succinic acid <-> Succinate + Naphthyl 2 methyl succinyl CoA  (cytosol_0)
   Genes: unknown gene and ((fig|1000569.4.peg.1277) or (fig|1000569.4.peg.108))

1108. fumarate reductase
   Fumarate + Menaquinol 8 <-> Succinate + Menaquinone 8  (cytosol_0)
   Genes: ((fig|1000569.4.peg.278) or RefSeq.1000569.4.NZ_AFUG01000007.CDS.125420.126964.rev) or ((fig|1000569.4.peg.277) and ((fig|1000569.4.peg.278) or RefSeq.1000569.4.NZ_AFUG01000007.CDS.125420.126964.rev))

1109. fumarate reductase
   Fumarate + 2 Demethylmenaquinol 8 <-> Succinate + 2 Demethylmenaquinone 8  (cytosol_0)
   Genes: ((fig|1000569.4.peg.278) or RefSeq.1000569.4.NZ_AFUG01000007.CDS.125420.126964.rev) or ((fig|1000569.4.peg.277) and ((fig|1000569.4.peg.278) or RefSeq.1000569.4.NZ_AFUG01000007.CDS.125420.126964.rev))

1110. fumarate reductase complex ie FRD involved in anaerobic respiration repressed in aerobic respiration
   Succinate + Ubiquinone 8 <-> Fumarate + Ubiquinol 8  (cytosol_0)
   Genes: ((fig|1000569.4.peg.278) or RefSeq.1000569.4.NZ_AFUG01000007.CDS.125420.126964.rev) or ((fig|1000569.4.peg.277) and ((fig|1000569.4.peg.278) or RefSeq.1000569.4.NZ_AFUG01000007.CDS.125420.126964.rev))

1111. S malate hydro lyase fumarate forming
   L Malate <-> H2O + Fumarate  (cytosol_0)
   Genes: fig|1000569.4.peg.509

1112. 1 5 Phosphoribosyl 5 amino 4 N succinocarboxamide imidazole AMP lyase
   SAICAR <-> H + Fumarate + AICAR  (cytosol_0)
   Genes: ((fig|1000569.4.peg.1447) or RefSeq.1000569.4.NZ_AFUG01000049.CDS__SBML_DOT1SBML_DOT__1341.rev) or ((fig|1000569.4.peg.1447) or RefSeq.1000569.4.NZ_AFUG01000049.CDS__SBML_DOT1SBML_DOT__1341.rev)

1113. Succinate acceptor oxidoreductase
   Fumarate + FADH2 -> FAD + Succinate + H  (cytosol_0)
   Genes: (fig|1000569.4.peg.277) and unknown gene and ((fig|1000569.4.peg.278) or RefSeq.1000569.4.NZ_AFUG01000007.CDS.125420.126964.rev)

1114. 10 Formyltetrahydrofolate 5 phosphoribosyl 5 amino 4 imidazolecarboxamide formyltransferase
   10 Formyltetrahydrofolate + AICAR <-> Tetrahydrofolate + FAICAR  (cytosol_0)
   Genes: ((fig|1000569.4.peg.1186) or (fig|1000569.4.peg.360) or (fig|1000569.4.peg.359)) and ((fig|1000569.4.peg.1186) or (fig|1000569.4.peg.360) or (fig|1000569.4.peg.359))

1115. 5 Formyltetrahydrofolate L glutamate N formiminotransferase
   L Glutamate + 5 Formyltetrahydrofolate <-> H + Tetrahydrofolate + N Formyl L glutamate  (cytosol_0)
   Genes: (fig|1000569.4.peg.1223) or RefSeq.1000569.4.NZ_AFUG01000040.CDS.39981.40928.rev

1116. glycine synthase
   NAD + Glycine + Tetrahydrofolate <-> NADH + CO2 + NH3 + 5 10 Methylenetetrahydrofolate  (cytosol_0)
   Genes: (fig|1000569.4.peg.1185) or RefSeq.1000569.4.NZ_AFUG01000038.CDS.39911.40522.fwd

1117. 5 methyltetrahydrofolate NADP oxidoreductase
   NADP + 5 Methyltetrahydrofolate <-> NADPH + H + 5 10 Methylenetetrahydrofolate  (cytosol_0)
   Genes: fig|1000569.4.peg.18

1118. 5 10 methylenetetrahydrofolate NADP oxidoreductase
   NADP + 5 10 Methylenetetrahydrofolate <-> NADPH + 5 10 Methenyltetrahydrofolate  (cytosol_0)
   Genes: (fig|1000569.4.peg.28) and (fig|1000569.4.peg.28)

1119. 5 10 Methenyltetrahydrofolate 5 hydrolase decyclizing
   H2O + 5 10 Methenyltetrahydrofolate <-> H + 10 Formyltetrahydrofolate  (cytosol_0)
   Genes: (RefSeq.1000569.4.NZ_AFUG01000008.CDS.110140.111819.rev or (fig|1000569.4.peg.384)) or ((fig|1000569.4.peg.28) and (fig|1000569.4.peg.28))

1120. 10 Formyltetrahydrofolate L glutamate ligase ADP forming
   ATP + L Glutamate + 10 Formyltetrahydrofolate -> ADP + Phosphate + H + 10 Formyl THF L glutamate  (cytosol_0)
   Genes: (fig|1000569.4.peg.1025) and (fig|1000569.4.peg.1025)

1121. Formate tetrahydrofolate ligase ADP forming
   ATP + Formate + Tetrahydrofolate <-> ADP + Phosphate + 10 Formyltetrahydrofolate  (cytosol_0)
   Genes: RefSeq.1000569.4.NZ_AFUG01000008.CDS.110140.111819.rev or (fig|1000569.4.peg.384)

1122. 10 Formyltetrahydrofolate 5 phosphoribosylglycinamide formyltransferase
   10 Formyltetrahydrofolate + GAR <-> H + Tetrahydrofolate + N Formyl GAR  (cytosol_0)
   Genes: ((fig|1000569.4.peg.1185) or RefSeq.1000569.4.NZ_AFUG01000038.CDS.39911.40522.fwd) or ((fig|1000569.4.peg.1185) or RefSeq.1000569.4.NZ_AFUG01000038.CDS.39911.40522.fwd)

1123. R04326
   2 H + Tetrahydrofolate + N Formyl GAR <-> H2O + 5 10 Methenyltetrahydrofolate + GAR  (cytosol_0)
   Genes: (fig|1000569.4.peg.1185) or RefSeq.1000569.4.NZ_AFUG01000038.CDS.39911.40522.fwd

1124. 5 Formiminotetrahydrofolate ammonia lyase cyclizing
   NH3 + 5 10 Methenyltetrahydrofolate -> 2 H + 5 Formiminotetrahydrofolate  (cytosol_0)
   Genes: fig|1000569.4.peg.383

1125. 5 Formiminotetrahydrofolate L glutamate N formiminotransferase
   L Glutamate + 5 Formiminotetrahydrofolate <-> Tetrahydrofolate + N Formimino L glutamate  (cytosol_0)
   Genes: (fig|1000569.4.peg.1223) or RefSeq.1000569.4.NZ_AFUG01000040.CDS.39981.40928.rev

1126. 5 Methyltetrahydrofolate L homocysteine S methyltransferase
   Homocysteine + 5 Methyltetrahydrofolate <-> L Methionine + Tetrahydrofolate  (cytosol_0)
   Genes: (fig|1000569.4.peg.472) or (fig|1000569.4.peg.1358)

1127. ATP L methionine S adenosyltransferase
   H2O + ATP + L Methionine -> Phosphate + PPi + S Adenosyl L methionine + H  (cytosol_0)
   Genes: fig|1000569.4.peg.878

1128. Biotin synthase
   S Adenosyl L methionine + S + Dethiobiotin -> L Methionine + H + BIOT + 5 Deoxyadenosine  (cytosol_0)
   Genes: RefSeq.1000569.4.NZ_AFUG01000043.CDS.88691.89683.rev or (fig|1000569.4.peg.1383)

1129. RXN0 6974c
   H2O + Gly Met <-> Glycine + L Methionine  (cytosol_0)
   Genes: (fig|1000569.4.peg.533) or (fig|1000569.4.peg.1261) or (fig|1000569.4.peg.995)

1130. RXN0 6987c
   H2O + gly asp L <-> Glycine + L Aspartate  (cytosol_0)
   Genes: (fig|1000569.4.peg.533) or (fig|1000569.4.peg.1261) or (fig|1000569.4.peg.995)

1131. Gly Phe aminopeptidase
   H2O + Gly Phe <-> Glycine + L Phenylalanine  (cytosol_0)
   Genes: (fig|1000569.4.peg.533) or (fig|1000569.4.peg.1261) or (fig|1000569.4.peg.995)

1132. RXN0 6977c
   H2O + L alanylglycine <-> Glycine + L Alanine  (cytosol_0)
   Genes: (fig|1000569.4.peg.533) or (fig|1000569.4.peg.1261) or (fig|1000569.4.peg.995)

1133. Gly Try aminopeptidase
   H2O + Gly Tyr <-> Glycine + L Tyrosine  (cytosol_0)
   Genes: (fig|1000569.4.peg.533) or (fig|1000569.4.peg.1261) or (fig|1000569.4.peg.995)

1134. Glycocholate amidohydrolase
   H2O + Glycocholate <-> Glycine + Cholate  (cytosol_0)
   Genes: (fig|1000569.4.peg.1203) or RefSeq.1000569.4.NZ_AFUG01000040.CDS.6311.7420.rev or RefSeq.1000569.4.NZ_AFUG01000018.CDS.30264.30902.fwd or RefSeq.1000569.4.NZ_AFUG01000035.CDS.29685.30224.rev

1135. RXN0 6983c
   H2O + Gly Gln <-> Glycine + L Glutamine  (cytosol_0)
   Genes: (fig|1000569.4.peg.533) or (fig|1000569.4.peg.1261) or (fig|1000569.4.peg.995)

1136. Gly Cys aminopeptidase
   H2O + Gly Cys <-> Glycine + L Cysteine  (cytosol_0)
   Genes: (fig|1000569.4.peg.533) or (fig|1000569.4.peg.1261) or (fig|1000569.4.peg.995)